Pantothenate and CoA biosynthesis in Collinsella aerofaciens (metagenomic species pangenome msp_1244)
Subsystem of Gut microbiome atlas model msp_1244, a genome-scale metabolic model of Collinsella aerofaciens (metagenomic species pangenome msp_1244). It holds 7 reactions.
The model file names no subsystems; reactions are grouped by the subsystem or pathway that their identifiers have in BiGG, VMH, KEGG or MetaCyc, so a group may be only a fragment of its pathway.

reaction | equation | compartment | EC | gene rule | PMID
rxn00003: 2-Acetolactate pyruvate-lyase (carboxylating) | 2 Pyruvate + H+ → CO2 + ALCTT | cytosol | 2.2.1.6, 4.1.3.18 | - | -
rxn00912: 5,10-Methylenetetrahydrofolate:3-methyl-2-oxobutanoate | H2O + 3-Methyl-2-oxobutanoate + 5-10-Methylenetetrahydrofolate ⇌ Tetrahydrofolate + 2-Dehydropantoate | cytosol | 2.1.2.11 | - | -
rxn01790: (R)-Pantoate:NADP+ 2-oxidoreductase | NADPH + H+ + 2-Dehydropantoate → NADP + Pantoate | cytosol | 1.1.1.169 | - | -
rxn02341: N-[(R)-4'-Phosphopantothenoyl]-L-cysteine carboxy-lyase | H+ + (R)-4'-Phosphopantothenoyl-L-cysteine → CO2 + Phosphopantetheine | cytosol | 4.1.1.36 | - | -
rxn02175: ATP:pantetheine-4'-phosphate adenylyltransferase | ATP + Phosphopantetheine ⇌ PPi + Dephospho-CoA | cytosol | 2.7.7.3 | - | -
rxn00100: ATP:dephospho-CoA 3'-phosphotransferase | ATP + Dephospho-CoA → ADP + CoA | cytosol | 2.7.1.24 | - | -
rxn12510: ATP:pantothenate 4'-phosphotransferase | ATP + PAN → ADP + 4-phosphopantothenate | cytosol | 2.7.1.33 | - | -